AGORA2 Escherichia coli KTE64: Fatty acid oxidation
Organism: Escherichia coli KTE64
21 reactions and 23 genes.

1. acetyl-CoA C-acyltransferase (butanoyl-CoA) (r) (ACACT2r), EC 2.3.1.16
   Acetyl-CoA + Butanoyl-CoA <=> 3-Oxohexanoyl-CoA + CoA  (cytosol)
   Genes: (A1U1_RS12990 or A1U1_RS04720 or WP_000438729.1 or WP_000531954.1 or A1U1_RS12430) or (WP_000656029.1 or A1U1_RS09790 or A1U1_RS12990 or A1U1_RS12430 or WP_000786518.1 or A1U1_RS04720)

2. acetyl-CoA C-acyltransferase (hexanoyl-CoA) (r) (ACACT3r), EC 2.3.1.16
   Acetyl-CoA + Hexanoyl-CoA (n-C6:0CoA) <=> 3-Oxooctanoyl-CoA + CoA  (cytosol)
   Genes: WP_000438729.1 or WP_000531954.1 or A1U1_RS04720 or A1U1_RS12430 or A1U1_RS12990

3. acetyl-CoA C-acyltransferase (octanoyl-CoA) (r) (ACACT4r), EC 2.3.1.16
   Acetyl-CoA + Octanoyl-CoA (n-C8:0CoA) <=> 3-Oxodecanoyl-CoA + CoA  (cytosol)
   Genes: A1U1_RS12990 or A1U1_RS12430 or WP_000531954.1 or WP_000438729.1 or A1U1_RS04720

4. acetyl-CoA C-acyltransferase (decanoyl-CoA) (r) (ACACT5r), EC 2.3.1.16
   Acetyl-CoA + Decanoyl-CoA (n-C10:0CoA) <=> 3-Oxododecanoyl-CoA + CoA  (cytosol)
   Genes: A1U1_RS12990 or WP_000438729.1 or WP_000531954.1 or A1U1_RS04720 or A1U1_RS12430

5. acetyl-CoA C-acyltransferase (dodecanoyl-CoA) (r) (ACACT6r), EC 2.3.1.16
   Acetyl-CoA + Dodecanoyl-CoA (n-C12:0CoA) <=> 3-Oxotetradecanoyl-CoA + CoA  (cytosol)
   Genes: A1U1_RS12430 or WP_000438729.1 or A1U1_RS04720 or WP_000531954.1 or A1U1_RS12990

6. acetyl-CoA C-acyltransferase (tetradecanoyl-CoA) (r) (ACACT7r), EC 2.3.1.16
   Acetyl-CoA + Tetradecanoyl-CoA (n-C14:0CoA) <=> 3-oxopalmitoyl-CoA(4-) + CoA  (cytosol)
   Genes: A1U1_RS12990 or A1U1_RS12430 or WP_000438729.1 or A1U1_RS04720 or WP_000531954.1

7. O-Acylcarnitine acylhydrolase (ACAH)
   H2O + O-Acylcarnitine <=> R total + L-Carnitine + H+  (cytosol)
   Genes: WP_000815420.1 or A1U1_RS21350

8. crotonobetainyl-CoA: carnitine CoA transferase (CRNCBCT), EC 2.8.3.21
   L-Carnitine + crotonobetainyl-CoA <=> L-Carnitinyl-CoA + crotonobetaine  (cytosol)
   Genes: A1U1_RS01740

9. Butyrobetainyl-CoA conversion to crotonobetainyl-CoA (BBTCOAOX)
   gamma-butyrobetainyl-CoA + NAD+ <=> crotonobetainyl-CoA + H+ + NADH  (cytosol)

10. Acylcoa Hydrolase, Cis, Cis-11, 14-Eicosadienoyl Coenzyme A (CE4843HYDc)
   cis,cis-11,14-eicosadienoyl-CoA + H2O => CoA + Cis,Cis-11,14-Eicosadienoic Acid + H+  (cytosol)
   Genes: A1U1_RS13640 or A1U1_RS23115 or WP_000419043.1

11. (13Z,16Z)-Docosadi-13,16-enoyl-CoA hydrolase (DCOAH)
   (13Z,16Z)-Docosadi-13,16-enoyl-CoA + H2O <=> CoA + 13,16-Docosadienoic acid + 2 H+  (cytosol)
   Genes: A1U1_RS13640 or A1U1_RS23115 or WP_000419043.1

12. fatty-acyl-ACP hydrolase (FA80ACPHi), EC 3.1.2.21
   H2O + Octanoyl-ACP (n-C8:0ACP) => acyl carrier protein + H+ + octanoate (n-C8:0)  (cytosol)
   Genes: A1U1_RS23115 or A1U1_RS13640 or WP_000419043.1

13. Acetyl Coenzyme A Acp Transacylase (ACOATA), EC 2.3.1.38
   acyl carrier protein + Acetyl-CoA <=> Acetyl-ACP + CoA  (cytosol)
   Genes: A1U1_RS19375 and A1U1_RS19355

14. fatty-acyl-ACP hydrolase (FAACPH)
   Decanoyl-ACP (n-C10:0ACP) + H2O <=> acyl carrier protein + caprate + H+  (cytosol)
   Genes: WP_000419043.1 or A1U1_RS23115 or A1U1_RS13640

15. Malonyl Coenzyme A-Acp Transacylase (MCOATA), EC 2.3.1.85
   acyl carrier protein + Malonyl-CoA <=> CoA + Malonyl-[acyl-carrier protein]  (cytosol)
   Genes: A1U1_RS19370

16. (3S)-3-Hydroxyacyl-CoA:NAD+ oxidoreductase (HACLCOAOR)
   (S)-3-Hydroxyacyl-CoA + NAD+ <=> 3-Oxoacyl-CoA + H+ + NADH  (cytosol)
   Genes: A1U1_RS04715 or A1U1_RS12435

17. Palmitoyl Coenzyme A Hydrolase (HMR_0366), EC 3.1.2.2
   clupanodonyl CoA + H2O => clupanodonic acid + CoA + H+  (cytosol)
   Genes: WP_000419043.1 or A1U1_RS23115 or A1U1_RS13640

18. Palmitoyl Coenzyme A Hydrolase (HMR_0382), EC 3.1.2.2
   11Z,14Z,17Z-Eicosatrienoyl Coenzyme A + H2O => 11,14,17-Eicosatrienoic acid + CoA + H+  (cytosol)
   Genes: A1U1_RS23115 or A1U1_RS13640 or WP_000419043.1

19. Palmitoyl Coenzyme A Hydrolase (HMR_0414), EC 3.1.2.2
   adrenyl coenzyme A + H2O => adrenic acid + CoA + H+  (cytosol)
   Genes: A1U1_RS13640 or A1U1_RS23115 or WP_000419043.1

20. Palmitoyl-CoA:retinol O-acyltransferase (PCOAAT)
   O2 + Palmitoyl-CoA (n-C16:0CoA) + All-trans-Retinol => Retinyl Palmitate + CoA + H2O  (cytosol)
   Genes: WP_016240172.1 or WP_000086718.1 or A1U1_RS12655

21. (5-Glutamyl)-Peptide:Amino-Acid 5-Glutamyltransferase Arachidonic Acid Metabolism (r0641), EC 3.4.19.14
   H2O + leukotriene C4(2-) <=> L-glutamate + Leukotriene D4  (cytosol)
   Genes: WP_000513761.1